Vitamin B12 metabolism in Clostridium asparagiforme DSM 15981
Subsystem of AGORA 1.03 Clostridium asparagiforme DSM 15981, a genome-scale metabolic model of Clostridium asparagiforme DSM 15981. It holds 29 reactions and 17 genes.

1. Cobinamide adenyltransferase, EC 2.5.1.17
   ATP + Cobinamide + H+ ⇌ Adenosyl cobinamide + triphosphate(5-)  (cytosol)
   Genes: 518636.5.peg.2080 or 518636.5.peg.4785

2. Adenosyl cobinamide kinase, EC 2.7.1.156
   Adenosyl cobinamide + ATP → Adenosyl cobinamide phosphate + ADP + H+  (cytosol)
   Genes: 518636.5.peg.4865

3. Adenosyl cobinamide phosphate guanyltransferase, EC 2.7.7.62
   Adenosyl cobinamide phosphate + GTP + H+ → Adenosine-GDP-cobinamide + Diphosphate  (cytosol)
   Genes: 518636.5.peg.4865

4. Adenosylcobalamin 5-phosphate synthase, EC 2.7.8.26
   Adenosine-GDP-cobinamide + N1-(alpha-D-ribosyl)-5,6-dimethylbenzimidazole → Adenosylcobalamin + GMP + H+  (cytosol)
   Genes: 518636.5.peg.4864

5. cob(I)alamin adenosyltransferase, EC 2.5.1.17
   ATP + Cob(I)alamin + H+ ⇌ Adenosylcobalamin + triphosphate(5-)  (cytosol)
   Genes: 518636.5.peg.2080 or 518636.5.peg.4785

6. Adenosyl cobinamide kinase (GTP)
   Adenosyl cobinamide + GTP → Adenosyl cobinamide phosphate + GDP + H+  (cytosol)
   Genes: 518636.5.peg.4865

7. precorrin-3B C17-methyltransferase, EC 2.1.1.131
   S-Adenosyl-L-methionine + Precorrin 3B → S-Adenosyl-L-homocysteine + 3 H+ + Precorrin 4  (cytosol)
   Genes: 518636.5.peg.4870

8. precorrin-4 C11-methyltransferase, EC 2.1.1.133
   S-Adenosyl-L-methionine + Precorrin 4 → S-Adenosyl-L-homocysteine + H+ + Precorrin 5  (cytosol)
   Genes: 518636.5.peg.4871

9. precorrin-6A reductase, EC 1.3.1.54
   H+ + NADPH + Precorrin 6A → NADP+ + Precorrin 6B  (cytosol)
   Genes: 518636.5.peg.4869

10. precorrin-8X methylmutase, EC 5.4.99.61
   H+ + Precorrin 8 → Hydrogenobyrinate  (cytosol)
   Genes: 518636.5.peg.4858 and 518636.5.peg.4859

11. Hydrogenobyrinate  <=> Hydrogenobyrinate a,c diamide
   2 ATP + 2 L-glutamine + H2O + Hydrogenobyrinate → 2 ADP + 2 L-glutamate(1-) + H+ + Hydrogenobyrinate a,c diamide + Diphosphate  (cytosol)
   Genes: 518636.5.peg.4867

12. alpha-ribazole 5-phosphate phosphatase, EC 3.1.3.73
   N1-(5-Phospho-alpha-D-ribosyl)-5,6-dimethylbenzimidazole + H2O → phosphate + N1-(alpha-D-ribosyl)-5,6-dimethylbenzimidazole  (cytosol)
   Genes: 518636.5.peg.4958

13. uroporphyrinogen methyltransferase, EC 2.1.1.107
   2 S-Adenosyl-L-methionine + Uroporphyrinogen III → 2 S-Adenosyl-L-homocysteine + dihydrosirohydrochlorin + H+  (cytosol)
   Genes: 518636.5.peg.5040

14. precorrin-2 C20-methyltransferase, EC 2.1.1.130
   S-Adenosyl-L-methionine + dihydrosirohydrochlorin → S-Adenosyl-L-homocysteine + H+ + Precorrin 3 A  (cytosol)
   Genes: 518636.5.peg.1651

15. sirohydrochlorin dehydrogenase (NAD), EC 1.3.1.76
   dihydrosirohydrochlorin + NAD+ → H+ + NADH + sirohydrochlorin  (cytosol)
   Genes: 518636.5.peg.5040

16. sirohydrochlorin cobaltochelatase, irreversible
   Co2+ + sirohydrochlorin → cobalt-precorrin 2 + H+  (cytosol)
   Genes: 518636.5.peg.5641

17. precorrin-2 C20-methyltransferase, EC 2.1.1.151
   S-Adenosyl-L-methionine + cobalt-precorrin 2 → S-Adenosyl-L-homocysteine + cobalt-precorrin 3 + H+  (cytosol)
   Genes: 518636.5.peg.1651

18. precorrin-3B C17-methyltransferase, EC 2.1.1.131
   S-Adenosyl-L-methionine + cobalt-precorrin 3 → S-Adenosyl-L-homocysteine + cobalt-precorrin 4  (cytosol)
   Genes: 518636.5.peg.4870

19. precorrin-4 C11-methyltransferase, EC 2.1.1.133
   S-Adenosyl-L-methionine + cobalt-precorrin 4 → S-Adenosyl-L-homocysteine + cobalt-precorrin 5 + H+  (cytosol)
   Genes: 518636.5.peg.4871

20. precorrin-5 C1-methyltransferase, EC 2.1.1.-
   S-Adenosyl-L-methionine + cobalt-precorrin 5 + H2O → acetaldehyde + S-Adenosyl-L-homocysteine + cobalt-precorrin 6 + H+  (cytosol)
   Genes: 518636.5.peg.4872

21. precorrin-6A reductase, EC 1.3.1.54
   cobalt-precorrin 6 + H+ + NADPH → cobalt-dihydro-precorrin 6 + NADP+  (cytosol)
   Genes: 518636.5.peg.4869

22. precorrin-6Y C5,15-methyltransferase (decarboxylating), EC 2.1.1.132
   2 S-Adenosyl-L-methionine + cobalt-dihydro-precorrin 6 → 2 S-Adenosyl-L-homocysteine + CO2 + cobalt-precorrin 8 + H+  (cytosol)
   Genes: 518636.5.peg.4869

23. precorrin-8X methylmutase, EC 5.4.99.60
   cobalt-precorrin 8 ⇌ Cobyrinate  (cytosol)
   Genes: 518636.5.peg.4858 and 518636.5.peg.4859

24. Cob(II)yrinate a,c-diamide synthase (glutamine-hydrolysing)
   2 ATP + Cobyrinate + 2 L-glutamine + H2O → 2 ADP + Cob(II)yrinate a,c diamide + 2 L-glutamate(1-) + H+ + Diphosphate  (cytosol)
   Genes: 518636.5.peg.4867

25. cob(II)yrinic acid a,c-diamide reductase
   2 Cob(II)yrinate a,c diamide + NADH → 2 Cob(I)yrinate a,c diamide + H+ + NAD+  (cytosol)
   Genes: 518636.5.peg.4867

26. cob(I)yrinic acid a,c-diamide adenosyltransferase, EC 2.5.1.17
   ATP + Cob(I)yrinate a,c diamide + H+ → Adenosyl cobyrinate diamide + triphosphate(5-)  (cytosol)
   Genes: 518636.5.peg.2080 or 518636.5.peg.4785

27. adenosylcobyric acid synthase (glutamine-hydrolysing), EC 6.3.5.10
   Adenosyl cobyrinate diamide + 4 ATP + 4 L-glutamine + 4 H2O → adenosyl-cobyric acid + 4 ADP + 4 L-glutamate(1-) + 4 H+ + 4 phosphate  (cytosol)
   Genes: 518636.5.peg.4860

28. adenosylcobinamide-phosphate synthase, EC 6.3.1.10
   adenosyl-cobyric acid + 1-Aminopropan-2-ol + ATP → Adenosyl cobinamide + ADP + H+ + phosphate  (cytosol)
   Genes: 518636.5.peg.4862

29. adenosylcobinamide-phosphate synthase, EC 6.3.1.10
   adenosyl-cobyric acid + D-1-Aminopropan-2-ol O-phosphate + ATP → Adenosyl cobinamide phosphate + ADP + H+ + phosphate  (cytosol)
   Genes: 518636.5.peg.4862

Genes: 518636.5.peg.4865, 518636.5.peg.4862, 518636.5.peg.4860, 518636.5.peg.4864, 518636.5.peg.2080, 518636.5.peg.4785, 518636.5.peg.1651, 518636.5.peg.4870, 518636.5.peg.4871, 518636.5.peg.4872, 518636.5.peg.4869, 518636.5.peg.4858, 518636.5.peg.4859, 518636.5.peg.4867, 518636.5.peg.4958, 518636.5.peg.5641, 518636.5.peg.5040